Path2Models BMID000000140945: Citrate cycle (TCA cycle)
Organism: Streptococcus pyogenes M1 GAS
19 reactions and 14 genes.
The model assigns no subsystems; reactions are grouped by the KEGG pathway of their KEGG reaction, so a group may be only a fragment of its pathway. Arrows are two-way because the pipeline did not curate directions.

1. oxalosuccinate carboxy-lyase (2-oxoglutarate-forming), EC 1.1.1.41, 1.1.1.42, 4.1.1.-
   H(+) + oxalatosuccinate(3-) <=> CO(2) + 2-oxoglutarate  (intracellular)
   KEGG R00268

2. 2-oxoglutarate:ferredoxin oxidoreductase (decarboxylating), EC 1.2.7.3
   2 H(+) + CO(2) + 2 reduced ferredoxin + succinyl-CoA(5-) <=> CoA + 2 oxidized ferredoxin + 2-oxoglutarate  (intracellular)
   Genes: SPy_1031
   KEGG R01197

3. R00621, EC 1.2.4.2
   2 H(+) + 2-oxoglutarate + Thiamine diphosphate <=> CO(2) + 3-Carboxy-1-hydroxypropyl-ThPP  (intracellular)
   Genes: SPy_1031
   KEGG R00621

4. R03316, EC 1.2.4.2
   [Dihydrolipoyllysine-residue succinyltransferase] S-succinyldihydrolipoyllysine + Thiamine diphosphate <=> 3-Carboxy-1-hydroxypropyl-ThPP + Enzyme N6-(lipoyl)lysine  (intracellular)
   Genes: SPy_1031
   KEGG R03316

5. R03270, EC 1.2.4.1
   H(+) + [Dihydrolipoyllysine-residue acetyltransferase] S-acetyldihydrolipoyllysine + Thiamine diphosphate <=> 2-Hydroxyethyl-ThPP + Enzyme N6-(lipoyl)lysine  (intracellular)
   Genes: SPy_1026 or SPy_1028 or SPy_1029 or SPy_1031
   KEGG R03270

6. pyruvate:thiamin diphosphate acetaldehydetransferase (decarboxylating), EC 1.2.4.1, 2.2.1.6, 4.1.1.1
   H(+) + H(+) + pyruvate + Thiamine diphosphate <=> CO(2) + 2-Hydroxyethyl-ThPP  (intracellular)
   Genes: SPy_1026 or SPy_1028 or SPy_1029 or SPy_1031
   KEGG R00014

7. pyruvate:ferredoxin 2-oxidoreductase (CoA-acetylating), EC 1.2.7.-, 1.2.7.1
   H(+) + CO(2) + reduced ferredoxin + acetyl-CoA(4-) <=> CoA + oxidized ferredoxin + pyruvate  (intracellular)
   Genes: SPy_1026 or SPy_1028 or SPy_1029 or SPy_1031 or SPy_1849 or SPy_2049
   KEGG R01196

8. Pyruvate:carbon-dioxide ligase (ADP-forming), EC 6.4.1.1
   pyruvate + ATP + bicarbonate <=> H(+) + oxaloacetate + ADP + phosphate  (intracellular)
   Genes: SPy_1174 or SPy_1191
   KEGG R00344

9. ATP:oxaloacetate carboxy-lyase (transphosphorylating;phosphoenolpyruvate-forming), EC 4.1.1.49
   CO(2) + ADP + phosphoenolpyruvate <=> ATP + oxaloacetate  (intracellular)
   Genes: SPy_0608
   KEGG R00341

10. GTP:oxaloacetate carboxy-lyase (adding GTP;phosphoenolpyruvate-forming), EC 4.1.1.32
   H(+) + oxaloacetate + GTP <=> CO(2) + GDP(2-) + phosphoenolpyruvate  (intracellular)
   Genes: SPy_0608
   KEGG R00431

11. ITP:oxaloacetate carboxy-lyase (adding ITP; phosphoenolpyruvate-forming), EC 4.1.1.32, 4.1.1.49
   H(+) + CO(2) + phosphoenolpyruvate + IDP <=> ITP(3-) + oxaloacetate  (intracellular)
   Genes: SPy_0608
   KEGG R00726

12. acetyl-CoA:oxaloacetate C-acetyltransferase (thioester-hydrolysing), EC 2.3.3.1, 2.3.3.3, 4.1.3.7
   H2O + acetyl-CoA(4-) + oxaloacetate <=> H(+) + CoA + citrate  (intracellular)
   Genes: SPy_1186 or SPy_1188 or SPy_1189
   KEGG R00351

13. acetyl-CoA:oxaloacetate C-acetyltransferase [(pro-S)-carboxymethyl-forming, ADP-phosphorylating], EC 2.3.3.8, 4.1.3.6
   CoA + citrate + ATP <=> acetyl-CoA(4-) + oxaloacetate + ADP + phosphate  (intracellular)
   Genes: SPy_1186 or SPy_1188 or SPy_1189
   KEGG R00352

14. acetyl-CoA:enzyme N6-(dihydrolipoyl)lysine S-acetyltransferase, EC 2.3.1.12
   dihydrolipoylprotein + acetyl-CoA(4-) <=> CoA + [Dihydrolipoyllysine-residue acetyltransferase] S-acetyldihydrolipoyllysine  (intracellular)
   Genes: SPy_1029 or SPy_1026 or SPy_1028 or SPy_1031
   KEGG R02569

15. (S)-malate:NAD+ oxidoreductase, EC 1.1.1.299, 1.1.1.37, 1.1.1.38
   H(+) + NADH(2-) + oxaloacetate <=> NAD(+) + (S)-malate  (intracellular)
   Genes: MetaCyc_GJ81_954_MONOMER
   KEGG R00342

16. (S)-malate hydro-lyase (fumarate-forming), EC 4.2.1.2
   H2O + fumarate(2-) <=> (S)-malate  (intracellular)
   Genes: MetaCyc_GJ81_55_MONOMER
   KEGG R01082

17. enzyme N6-(dihydrolipoyl)lysine:NAD+ oxidoreductase, EC 1.8.1.4
   H(+) + NADH(2-) + Enzyme N6-(lipoyl)lysine <=> dihydrolipoylprotein + NAD(+)  (intracellular)
   Genes: SPy_1031 or SPy_1026 or SPy_1028 or SPy_1029
   KEGG R07618

18. succinyl-CoA:enzyme N6-(dihydrolipoyl)lysine S-succinyltransferase, EC 2.3.1.61
   dihydrolipoylprotein + succinyl-CoA(5-) <=> CoA + [Dihydrolipoyllysine-residue succinyltransferase] S-succinyldihydrolipoyllysine  (intracellular)
   Genes: SPy_1031
   KEGG R02570

19. citrate hydro-lyase (cis-aconitate-forming), EC 4.2.1.3, 4.2.1.4
   H2O + cis-aconitate(3-) <=> citrate  (intracellular)
   KEGG R01325

Genes: SPy_1026, SPy_1028, SPy_1029, SPy_1031, SPy_1849, SPy_2049, SPy_0608, SPy_1174, SPy_1191, SPy_1186, SPy_1188, SPy_1189, MetaCyc_GJ81_954_MONOMER, MetaCyc_GJ81_55_MONOMER